Path2Models BMID000000140619: Taurine and hypotaurine metabolism
Organism: Bacillus cereus F837/76
4 reactions and 12 genes.
The model assigns no subsystems; reactions are grouped by the KEGG pathway of their KEGG reaction, so a group may be only a fragment of its pathway. Arrows are two-way because the pipeline did not curate directions.

- H2O + L-alanine zwitterion + NAD(+) ⇌ H(+) + NADH(2-) + NH4(+) + pyruvate in the intracellular. L-Alanine:NAD+ oxidoreductase (deaminating) (EC 1.4.1.1), encoded by bcf_03030 or bcf_23185 or MetaCyc_GHGC_606_MONOMER or MetaCyc_GHGC_4637_MONOMER.
- H2O + NAD(+) + L-glutamate ⇌ H(+) + NADH(2-) + NH4(+) + 2-oxoglutarate in the intracellular. L-glutamate:NAD+ oxidoreductase (deaminating) (EC 1.4.1.2, 1.4.1.3, 1.4.1.4), encoded by bcf_07550 or bcf_02595 or bcf_07820 or MetaCyc_GHGC_1510_MONOMER.
- CoA + acetyl phosphate(2-) ⇌ acetyl-CoA(4-) + phosphate in the intracellular. acetyl-CoA:phosphate acetyltransferase (EC 2.3.1.8), encoded by bcf_27050 or MetaCyc_GHGC_5410_MONOMER.
- acetyl phosphate(2-) + ADP ⇌ acetate + ATP in the intracellular. ATP:acetate phosphotransferase (EC 2.7.2.1, 2.7.2.15), encoded by bcf_23265 or MetaCyc_GHGC_4653_MONOMER.